SRR9206035.asm1 (Gibbons-Lab/2021_microbiome_course_data): Cofactor and Prosthetic Group Biosynthesis
Organism: an organism or community that the file does not name
91 reactions and 77 genes.
The model file names no subsystems; reactions are grouped by the subsystem or pathway that their identifiers have in BiGG, VMH, KEGG or MetaCyc, so a group may be only a fragment of its pathway.

reaction | equation | compartment | EC | gene rule | PMID
ADCL: 4-aminobenzoate synthase | 4-amino-4-deoxychorismate -> 4-Aminobenzoate + H+ + Pyruvate | cytosol | 4.1.3.38 | k141_32_87 or k141_47_6 | -
DHPS2: Dihydropteroate synthase | 4-Aminobenzoate + 6-hydroxymethyl-dihydropterin pyrophosphate -> Dihydropteroate + Diphosphate | cytosol | 2.5.1.15 | k141_21_204 | -
DHFS: Dihydrofolate synthase | ATP + Dihydropteroate + L-Glutamate -> ADP + 7,8-Dihydrofolate + H+ + Phosphate | cytosol | 6.3.2.12, 6.3.2.17 | k141_26_47 | -
DHFR: Dihydrofolate reductase | 7,8-Dihydrofolate + H+ + NADPH <-> NADP+ + 5,6,7,8-Tetrahydrofolate | cytosol | 1.5.1.3 | k141_21_204 or k141_22_133 or k141_22_134 or k141_45_57 | -
DXPS: 1-deoxy-D-xylulose 5-phosphate synthase | Glyceraldehyde 3-phosphate + H+ + Pyruvate -> CO2 + 1-deoxy-D-xylulose 5-phosphate | cytosol | 2.2.1.7 | k141_25_13 | -
DXPRIi: 1-deoxy-D-xylulose reductoisomerase | 1-deoxy-D-xylulose 5-phosphate + H+ + NADPH -> 2-C-methyl-D-erythritol 4-phosphate + NADP+ | cytosol | 1.1.1.267 | k141_21_190 | -
MEPCT: 2-C-methyl-D-erythritol 4-phosphate cytidylyltransferase | 2-C-methyl-D-erythritol 4-phosphate + CTP + H+ -> 4-(cytidine 5'-diphospho)-2-C-methyl-D-erythritol + Diphosphate | cytosol | 2.7.7.60 | k141_33_102 | -
CDPMEK: 4-(cytidine 5'-diphospho)-2-C-methyl-D-erythritol kinase | 4-(cytidine 5'-diphospho)-2-C-methyl-D-erythritol + ATP -> 2-phospho-4-(cytidine 5'-diphospho)-2-C-methyl-D-erythritol + ADP + H+ | cytosol | 2.7.1.148 | k141_33_119 | -
MECDPS: 2-C-methyl-D-erythritol 2,4-cyclodiphosphate synthase | 2-phospho-4-(cytidine 5'-diphospho)-2-C-methyl-D-erythritol -> 2-C-methyl-D-erythritol 2,4-cyclodiphosphate + CMP | cytosol | 4.6.1.12 | k141_62_233 | -
MECDPDH2: 2C-methyl-D-erythritol 2,4 cyclodiphosphate dehydratase | 2-C-methyl-D-erythritol 2,4-cyclodiphosphate + NADH -> 1-hydroxy-2-methyl-2-(E)-butenyl 4-diphosphate + H2O + NAD+ | cytosol | - | k141_26_126 | -
DMPPS: 1-hydroxy-2-methyl-2-(E)-butenyl 4-diphosphate reductase (dmpp) | 1-hydroxy-2-methyl-2-(E)-butenyl 4-diphosphate + H+ + NADH -> Dimethylallyl diphosphate + H2O + NAD+ | cytosol | 1.17.1.2 | k141_25_199 or k141_26_42 | -
DMATT: Dimethylallyltranstransferase | Dimethylallyl diphosphate + Isopentenyl diphosphate -> Geranyl diphosphate + Diphosphate | cytosol | 2.5.1.1 | k141_26_117 or k141_32_298 | -
GRTT: Geranyltranstransferase | Geranyl diphosphate + Isopentenyl diphosphate -> Farnesyl diphosphate + Diphosphate | cytosol | 2.5.1.10 | k141_26_117 or k141_32_298 or k141_42_16 | -
OCTDPS: Octaprenyl pyrophosphate synthase | Farnesyl diphosphate + 5 Isopentenyl diphosphate -> All-trans-Octaprenyl diphosphate + 5 Diphosphate | cytosol | 2.5.1.90 | k141_32_298 | -
DHNAOT4: 1,4-dihydroxy-2-naphthoate octaprenyltransferase | 1,4-Dihydroxy-2-naphthoate + H+ + All-trans-Octaprenyl diphosphate -> 2-Demethylmenaquinol 8 + CO2 + Diphosphate | cytosol | 2.5.1.74 | k141_32_308 and k141_62_71 | -
AMMQLT8: S-adenosylmethione:2-demthylmenaquinole methyltransferase (menaquinone 8) | 2-Demethylmenaquinol 8 + S-Adenosyl-L-methionine -> S-Adenosyl-L-homocysteine + H+ + Menaquinol 8 | cytosol | 2.1.1.163 | k141_32_405 | -
HBZOPT: Hydroxybenzoate octaprenyltransferase | 4-Hydroxybenzoate + All-trans-Octaprenyl diphosphate -> 3-Octaprenyl-4-hydroxybenzoate + Diphosphate | cytosol | 2.5.1.39 | k141_62_71 | -
OPHBDC: Octaprenyl-hydroxybenzoate decarboxylase | 3-Octaprenyl-4-hydroxybenzoate + H+ -> 2-Octaprenylphenol + CO2 | cytosol | 4.1.1.98 | k141_32_308 or k141_33_61 | -
OPHHX: 2-Octaprenylphenol hydroxylase | 2-Octaprenylphenol + 0.5 O2 -> 2-Octaprenyl-6-hydroxyphenol | cytosol | - | - | -
UDCPDPS: Undecaprenyl diphosphate synthase | Farnesyl diphosphate + 8 Isopentenyl diphosphate + H+ -> 8 Diphosphate + Undecaprenyl diphosphate | cytosol | 2.5.1.31 | k141_42_16 or (k141_32_298 and k141_42_16) | -
IPDPS: 1-hydroxy-2-methyl-2-(E)-butenyl 4-diphosphate reductase (ipdp) | 1-hydroxy-2-methyl-2-(E)-butenyl 4-diphosphate + H+ + NADH -> H2O + Isopentenyl diphosphate + NAD+ | cytosol | 1.17.1.2 | k141_25_199 or k141_26_42 | -
PDX5PS: Pyridoxine 5'-phosphate synthase | 1-deoxy-D-xylulose 5-phosphate + NAD+ + O-Phospho-4-hydroxy-L-threonine -> CO2 + 2 H2O + H+ + NADH + Pyridoxine 5'-phosphate + Phosphate | cytosol | - | k141_25_186 or k141_42_14 | -
PDX5PO2: Pyridoxine 5'-phosphate oxidase (anaerboic | NAD+ + Pyridoxine 5'-phosphate -> H+ + NADH + Pyridoxal 5'-phosphate | cytosol | - | - | -
ALATA_D2: D-alanine transaminase | D-Alanine + Pyridoxal 5'-phosphate -> Pyridoxamine 5'-phosphate + Pyruvate | cytosol | - | k141_45_58 | -
ALATA_L2: Alanine transaminase | L-Alanine + Pyridoxal 5'-phosphate -> Pyridoxamine 5'-phosphate + Pyruvate | cytosol | - | k141_45_58 | -
THZPSN: Thiazole phosphate synthesis | ATP + L-Cysteine + 1-deoxy-D-xylulose 5-phosphate + L-Tyrosine -> 4-Hydroxy-benzyl alcohol + 4-Methyl-5-(2-phosphoethyl)-thiazole + L-Alanine + AMP + CO2 + H2O + H+ + Diphosphate | cytosol | - | - | -
TMPPP: Thiamine-phosphate diphosphorylase | 2-Methyl-4-amino-5-hydroxymethylpyrimidine diphosphate + 4-Methyl-5-(2-phosphoethyl)-thiazole + H+ -> Diphosphate + Thiamin monophosphate | cytosol | 2.5.1.3 | - | -
TMPK: Thiamine-phosphate kinase | ATP + Thiamin monophosphate -> ADP + Thiamine diphosphate | cytosol | 2.7.4.16 | k141_10_55 or k141_13_7 or k141_25_206 | -
TDP: Thiamin pyrophosphatase | H2O + Thiamine diphosphate -> H+ + Phosphate + Thiamin monophosphate | cytosol | 3.6.1.-, 3.6.1.15 | k141_32_102 | -
AMMQT8_2: S-adenosylmethione:2-demethylmenaquinone methyltransferase | 2-Demethylmenaquinone 8 + S-Adenosyl-L-methionine -> S-Adenosyl-L-homocysteine + H+ + Menaquinone 8 | cytosol | - | k141_32_405 | -
ASPO4: L-aspartate oxidase | L-Aspartate + Menaquinone 8 -> H+ + Iminoaspartate + Menaquinol 8 | cytosol | - | k141_25_229 | -
QULNS: Quinolinate synthase | Dihydroxyacetone phosphate + Iminoaspartate -> 2 H2O + Phosphate + Quinolinate | cytosol | 2.5.1.72 | k141_32_90 | -
NNDPR: Nicotinate-nucleotide diphosphorylase (carboxylating) | 2 H+ + 5-Phospho-alpha-D-ribose 1-diphosphate + Quinolinate -> CO2 + Nicotinate D-ribonucleotide + Diphosphate | cytosol | 2.4.2.19 | k141_22_9 | -
ASP1DC: Aspartate 1-decarboxylase | L-Aspartate + H+ -> Beta-Alanine + CO2 | cytosol | 4.1.1.11, 4.1.1.15 | k141_21_114 or k141_33_94 | -
PANTS: Pantothenate synthase | Beta-Alanine + ATP + (R)-Pantoate -> AMP + H+ + (R)-Pantothenate + Diphosphate | cytosol | 6.3.2.1 | k141_33_95 | -
PNTK: Pantothenate kinase | ATP + (R)-Pantothenate -> D-4'-Phosphopantothenate + ADP + H+ | cytosol | 2.7.1.33 | k141_33_48 | -
PPNCL2: Phosphopantothenate-cysteine ligase | D-4'-Phosphopantothenate + CTP + L-Cysteine -> N-((R)-4-Phosphopantothenoyl)-L-cysteine + CMP + H+ + Diphosphate | cytosol | 6.3.2.5 | k141_25_247 | -
PPCDC: Phosphopantothenoylcysteine decarboxylase | N-((R)-4-Phosphopantothenoyl)-L-cysteine + H+ -> CO2 + Pantetheine 4'-phosphate | cytosol | 4.1.1.36 | k141_25_247 | -
PTPATi: Pantetheine-phosphate adenylyltransferase | ATP + H+ + Pantetheine 4'-phosphate -> Dephospho-CoA + Diphosphate | cytosol | 2.7.7.3 | k141_49_133 | -
DPCOAK: Dephospho-CoA kinase | ATP + Dephospho-CoA -> ADP + CoA + H+ | cytosol | 2.7.1.24 | k141_21_205 | -
ASPO3: L-aspartate oxidase | L-Aspartate + Ubiquinone-8 -> H+ + Iminoaspartate + Ubiquinol-8 | cytosol | - | k141_25_229 | -
ASPO5: L-aspartate oxidase | L-Aspartate + Fumarate -> H+ + Iminoaspartate + Succinate | cytosol | 1.5.99 | k141_25_229 | -
ASPO6: L-aspartate oxidase | L-Aspartate + O2 -> Hydrogen peroxide + H+ + Iminoaspartate | cytosol | 1.4.3.16 | k141_25_229 | -
CHRPL: Chorismate pyruvate lyase | Chorismate -> 4-Hydroxybenzoate + Pyruvate | cytosol | 4.1.3.40 | - | -
DB4PS: 3,4-Dihydroxy-2-butanone-4-phosphate synthase | D-Ribulose 5-phosphate -> 3,4-dihydroxy-2-butanone 4-phosphate + Formate | cytosol | 4.1.99.12 | k141_62_144 | -
RBFSa: Riboflavin synthase | 4-(1-D-Ribitylamino)-5-aminouracil + 3,4-dihydroxy-2-butanone 4-phosphate -> 6,7-Dimethyl-8-(1-D-ribityl)lumazine + 2 H2O + Phosphate | cytosol | 2.5.1.78, 2.5.1.9 | k141_25_161 or k141_33_134 or (k141_25_161 and k141_33_134) | -
RBFSb: Riboflavin synthase | 2 6,7-Dimethyl-8-(1-D-ribityl)lumazine -> 4-(1-D-Ribitylamino)-5-aminouracil + Riboflavin C17H20N4O6 | cytosol | 2.5.1.9 | k141_25_161 or k141_33_134 or (k141_25_161 and k141_33_134) | -
RBFK: Riboflavin kinase | ATP + Riboflavin C17H20N4O6 -> ADP + FMN C17H19N4O9P + H+ | cytosol | 2.7.1.26 | k141_33_91 or k141_62_28 | -
FMNAT: FMN adenylyltransferase | ATP + FMN C17H19N4O9P + H+ -> FAD + Diphosphate | cytosol | 2.7.7.2 | k141_33_91 or k141_62_28 | -
FMNRx: FMN reductase | FMN C17H19N4O9P + H+ + NADH -> Reduced FMN + NAD+ | cytosol | 1.5.1.-, 1.5.1.36, 1.5.1.39, 1.5.1.41, 1.5.1.42 | k141_32_410 | -
FMNRx2: FMN reductase | FMN C17H19N4O9P + H+ + NADPH -> Reduced FMN + NADP+ | cytosol | 1.5.1.-, 1.5.1.38, 1.5.1.39 | k141_32_410 or k141_62_111 | -
E4PD: Erythrose 4-phosphate dehydrogenase | D-Erythrose 4-phosphate + H2O + NAD+ <-> 4-Phospho-D-erythronate + 2 H+ + NADH | cytosol | 1.2.1.72 | k141_25_348 | -
PERD: Erythronate 4-phosphate (4per) dehydrogenase | 4-Phospho-D-erythronate + NAD+ <-> H+ + NADH + 2-Oxo-3-hydroxy-4-phosphobutanoate | cytosol | 1.1.1.290 | k141_22_182 or k141_62_116 | -
OHPBAT: O-Phospho-4-hydroxy-L-threonine:2-oxoglutarate aminotransferase | L-Glutamate + 2-Oxo-3-hydroxy-4-phosphobutanoate <-> 2-Oxoglutarate + O-Phospho-4-hydroxy-L-threonine | cytosol | 2.6.1.52 | k141_62_159 | -
SEPHCHCS: 2-succinyl-5-enolpyruvyl-6-hydroxy-3-cyclohexene-1-carboxylate synthase | 2-Oxoglutarate + H+ + Isochorismate -> 2-succinyl-5-enolpyruvyl-6-hydroxy-3-cyclohexene-1-carboxylate + CO2 | cytosol | 2.2.1.9 | - | -
SHCHCS3: 2-succinyl-6-hydroxy-2,4-cyclohexadiene 1-carboxylate synthase | 2-succinyl-5-enolpyruvyl-6-hydroxy-3-cyclohexene-1-carboxylate -> 2-Succinyl-6-hydroxy-2,4-cyclohexadiene-1-carboxylate + Pyruvate | cytosol | 4.2.99.20 | k141_42_25 | -
SUCBZS: O-succinylbenzoate-CoA synthase | 2-Succinyl-6-hydroxy-2,4-cyclohexadiene-1-carboxylate -> H2O + O-Succinylbenzoate | cytosol | 4.2.1.113 | - | -
SUCBZL: O-succinylbenzoate-CoA ligase | ATP + CoA + O-Succinylbenzoate -> AMP + Diphosphate + O-Succinylbenzoyl-CoA | cytosol | 6.2.1.26 | k141_62_73 | -
NPHS: Naphthoate synthase | O-Succinylbenzoyl-CoA -> CoA + 1,4-Dihydroxy-2-naphthoate | cytosol | 4.1.3.36 | - | -
4HTHRS: 4-Hydroxy-L-threonine synthase | H2O + O-Phospho-4-hydroxy-L-threonine -> 4-Hydroxy-L-threonine + Phosphate | cytosol | 4.2.3.1 | k141_64_33 | -
GDPDPK: GDP diphosphokinase | ATP + GDP -> AMP + H+ + Guanosine 3',5'-bis(diphosphate) | cytosol | 2.7.6.5 | k141_32_352 or k141_62_195 | -
PPGPPDP: Guanosine-3',5'-bis(diphosphate) 3'-diphosphatase | H2O + Guanosine 3',5'-bis(diphosphate) -> GDP + Diphosphate | cytosol | 3.1.7.2 | k141_62_195 or k141_62_63 | -
GTHOr: Glutathione oxidoreductase | Oxidized glutathione + H+ + NADPH <-> 2 Reduced glutathione + NADP+ | cytosol | 1.8.1.7 | k141_33_38 | -
GTHRDHpp: Glutathione hydralase (periplasmic) | Reduced glutathione + H2O -> Cys Gly + L-Glutamate | periplasm | 3.4.19.13 | - | -
GTPCI: GTP cyclohydrolase I | GTP + H2O -> 2-Amino-4-hydroxy-6-(erythro-1,2,3-trihydroxypropyl)dihydropteridine triphosphate + Formate + H+ | cytosol | 3.5.4.16 | k141_32_101 | -
DNTPPA: Dihydroneopterin triphosphate pyrophosphatase | 2-Amino-4-hydroxy-6-(erythro-1,2,3-trihydroxypropyl)dihydropteridine triphosphate + H2O -> Dihydroneopterin monophosphate + H+ + Diphosphate | cytosol | 3.6.1.67 | k141_10_20 or k141_22_214 or k141_26_93 | -
DNMPPA: Dihydroneopterin monophosphate dephosphorylase | Dihydroneopterin monophosphate + H2O -> Dihydroneopterin + Phosphate | cytosol | 3.6.1.- | k141_10_20 or k141_22_214 or k141_26_93 or k141_63_63 | -
DHNPA2r: Dihydroneopterin aldolase reversible | Dihydroneopterin <-> 6-hydroxymethyl dihydropterin + Glycolaldehyde | cytosol | 4.1.2.25 | k141_9_1 | -
HPPK2: 6-hydroxymethyl-dihydropterin pyrophosphokinase | 6-hydroxymethyl dihydropterin + ATP -> 6-hydroxymethyl-dihydropterin pyrophosphate + AMP + H+ | cytosol | 2.7.6.3 | k141_32_29 | -
GTPCII2: GTP cyclohydrolase II (25drapp) | GTP + 3 H2O -> 2,5-Diamino-6-(ribosylamino)-4-(3H)-pyrimidinone 5'-phosphate + Formate + 2 H+ + Diphosphate | cytosol | 3.5.4.25 | k141_62_144 | -
DHPPDA2: Diaminohydroxyphosphoribosylaminopryrimidine deaminase (25drapp) | 2,5-Diamino-6-(ribosylamino)-4-(3H)-pyrimidinone 5'-phosphate + H2O + H+ -> 5-Amino-6-(5'-phosphoribosylamino)uracil + Ammonium | cytosol | 3.5.4.26 | - | -
APRAUR: 5-amino-6-(5-phosphoribosylamino)uracil reductase | 5-Amino-6-(5'-phosphoribosylamino)uracil + H+ + NADPH -> 5-Amino-6-(5'-phosphoribitylamino)uracil + NADP+ | cytosol | 1.1.1.193 | k141_11_35 | -
PMDPHT: Pyrimidine phosphatase | 5-Amino-6-(5'-phosphoribitylamino)uracil + H2O -> 4-(1-D-Ribitylamino)-5-aminouracil + Phosphate | cytosol | 3.1.3.-, 3.1.3.104 | k141_25_161 and k141_33_134 | -
GTPDPK: GTP diphosphokinase | ATP + GTP -> AMP + Guanosine 3'-diphosphate 5'-triphosphate + H+ | cytosol | 2.7.6.5 | k141_32_352 or k141_62_195 | -
GDPTPDP: Guanosine 3'-diphosphate 5'-triphosphate 3'-diphosphatase | Guanosine 3'-diphosphate 5'-triphosphate + H2O -> GTP + Diphosphate | cytosol | 3.1.7.2 | k141_62_195 or k141_62_63 | -
ICHORS: Isochorismate synthase | Chorismate <-> Isochorismate | cytosol | 5.4.4.2 | - | -
LTHRK: L threonine kinase | ATP + L-Threonine -> ADP + H+ + L-Threonine O-3-phosphate | cytosol | 2.7.1.177 | k141_62_217 | -
MOHMT: 3-methyl-2-oxobutanoate hydroxymethyltransferase | 3-Methyl-2-oxobutanoate + H2O + 5,10-Methylenetetrahydrofolate -> 2-Dehydropantoate + 5,6,7,8-Tetrahydrofolate | cytosol | 2.1.2.11 | k141_63_76 | -
DPR: 2-dehydropantoate 2-reductase | 2-Dehydropantoate + H+ + NADPH -> NADP+ + (R)-Pantoate | cytosol | 1.1.1.169 | k141_64_28 | -
NADDP: NAD diphosphatase | H2O + NAD+ -> AMP + 2 H+ + NMN | cytosol | 3.6.1.22, 3.6.1.9 | k141_21_160 or k141_29_3 | -
NMNAT: Nicotinamide-nucleotide adenylyltransferase | ATP + H+ + NMN -> NAD+ + Diphosphate | cytosol | 2.7.7.1, 2.7.7.18 | k141_62_162 | -
NMNDA: Nicotinamide-nucleotide amidase | H2O + NMN -> Ammonium + Nicotinate D-ribonucleotide | cytosol | 3.5.1.42 | k141_22_184 | -
NADK: NAD kinase | ATP + NAD+ -> ADP + H+ + NADP+ | cytosol | 2.7.1.23 | k141_42_15 | -
NADN: NAD nucleosidase | H2O + NAD+ -> ADPribose + H+ + Nicotinamide | cytosol | 3.2.2.5, 3.2.2.6, 3.5.1.- | - | -
NADS1: NAD synthase (nh3) | ATP + Deamino-NAD+ + Ammonium -> AMP + H+ + NAD+ + Diphosphate | cytosol | 6.3.1.5, 6.3.5.1 | k141_10_44 or k141_33_3 | -
RNMK: Ribosylnicotinamide kinase | ATP + N Ribosylnicotinamide -> ADP + H+ + NMN | cytosol | 2.7.1.22 | - | -
AMPMS2: 4-amino-2-methyl-5-phosphomethylpyrimidine synthetase | 5-amino-1-(5-phospho-D-ribosyl)imidazole + H2O + NAD+ -> 4-Amino-2-methyl-5-phosphomethylpyrimidine + 2 Formate + 3 H+ + NADH | cytosol | - | - | -
PMPK: Phosphomethylpyrimidine kinase | 4-Amino-2-methyl-5-phosphomethylpyrimidine + ATP -> 2-Methyl-4-amino-5-hydroxymethylpyrimidine diphosphate + ADP | cytosol | 2.7.4.7 | - | -
GLUTRR: Glutamyl-tRNA reductase | L-Glutamyl-tRNA(Glu) + H+ + NADPH -> L-Glutamate 1-semialdehyde + NADP+ + TRNA (Glu) | cytosol | 1.2.1.70 | - | -
GSEALD | L-Glutamate 1-semialdehyde + H2O + NADP+ -> L-Glutamate + 2 H+ + NADPH | cytosol | - | - | -
GLUTRS: Glutamyl-tRNA synthetase | ATP + L-Glutamate + TRNA (Glu) -> AMP + L-Glutamyl-tRNA(Glu) + Diphosphate | cytosol | 6.1.1.17, 6.1.1.24 | k141_63_57 or k141_63_73 | -